Nicotinate and nicotinamide metabolism in Vibrio splendidus (strain LGP32)
Subsystem of Path2Models BMID000000140212, a genome-scale metabolic model of Vibrio splendidus (strain LGP32). It holds 28 reactions and 30 genes.
The model assigns no subsystems; reactions are grouped by the KEGG pathway of their KEGG reaction, so a group may be only a fragment of its pathway. Arrows are two-way because the pipeline did not curate directions.

1. Maleate cis-trans-isomerase (MNXR3385_i), EC 5.2.1.1
   fumarate(2-) ⇌ maleate(2-)  (intracellular)
   Genes: VS_II0050

2. maleamate amidohydrolase (MNXR3386_i), EC 3.5.1.107
   H2O + maleamate ⇌ maleate(2-) + NH4(+)  (intracellular)

3. deamido-NAD+:ammonia ligase (AMP-forming) (MNXR3769_i), EC 6.3.1.5, 6.3.5.1
   H(+) + diphosphate(3-) + AMP + NAD(+) ⇌ NH4(+) + ATP + deamido-NAD(2-)  (intracellular)
   Genes: VS_II0275 or MetaCyc_GH64_3359_MONOMER

4. Deamino-NAD+ nucleotidohydrolase (MNXR1659_i), EC 3.6.1.22, 3.6.1.9
   H2O + deamido-NAD(2-) ⇌ 2 H(+) + AMP + nicotinate beta-D-ribonucleotide  (intracellular)
   Genes: VS_2960

5. Nicotinate-nucleotide:pyrophosphate phosphoribosyltransferase (carboxylating) (MNXR55770_i), EC 2.4.2.19
   2 H(+) + 5-phosphoribosyl diphosphate + quinolinate(2-) ⇌ diphosphate(3-) + CO(2) + nicotinate beta-D-ribonucleotide  (intracellular)
   Genes: VS_2546 or MetaCyc_GH64_2505_MONOMER

6. Nicotinate D-ribonucleotide phosphohydrolase (MNXR3870_i), EC 3.1.3.5
   nicotinate beta-D-ribonucleotide + H2O ⇌ beta-D-ribosylnicotinate + phosphate  (intracellular)
   Genes: VS_0757 or VS_2195 or VS_2602 or VS_II0782

7. Nicotinate D-ribonucleoside:orthophosphate ribosyltransferase (MNXR3856_i), EC 2.4.2.1
   H(+) + nicotinate + alpha-D-ribose 1-phosphate(2-) ⇌ beta-D-ribosylnicotinate + phosphate  (intracellular)
   Genes: VS_2460 or VS_II0197

8. ATP:nicotinamide-nucleotide adenylyltransferase (MNXR3836_i), EC 2.7.7.1, 2.7.7.18
   H(+) + nicotinate beta-D-ribonucleotide + ATP ⇌ diphosphate(3-) + deamido-NAD(2-)  (intracellular)
   Genes: VS_II0276 or MetaCyc_GH64_3360_MONOMER

9. Deamido-NAD+:L-glutamine amido-ligase (AMP-forming) (MNXR33034_i), EC 6.3.1.5, 6.3.5.1
   H2O + ATP + deamido-NAD(2-) + L-glutamine zwitterion ⇌ H(+) + diphosphate(3-) + AMP + NAD(+) + L-glutamate  (intracellular)
   Genes: VS_II0275 or MetaCyc_GH64_3359_MONOMER

10. NAD+ phosphohydrolase (MNXR3745_i), EC 3.6.1.22, 3.6.1.9, 6.5.1.2
   H2O + NAD(+) ⇌ 2 H(+) + AMP + beta-nicotinamide D-ribonucleotide  (intracellular)
   Genes: VS_2960 or MetaCyc_GH64_2906_MONOMER

11. ATP:nicotinamide-nucleotide adenylyltransferase (MNXR3827_i), EC 2.7.7.1, 2.7.7.18
   H(+) + ATP + beta-nicotinamide D-ribonucleotide ⇌ diphosphate(3-) + NAD(+)  (intracellular)
   Genes: VS_II0276

12. ATP:NAD+ 2'-phosphotransferase (MNXR3759_i), EC 2.7.1.23
   H(+) + NADP(+) + ADP ⇌ ATP + NAD(+)  (intracellular)
   Genes: VS_0648 or VS_3003 or VS_II0732 or VS_II0733 or MetaCyc_GH64_622_MONOMER

13. NADPH:NAD+ oxidoreductase (MNXR3771_i), EC 1.6.1.1, 1.6.1.2
   NADPH + NAD(+) ⇌ NADH(2-) + NADP(+)  (intracellular)
   Genes: VS_3003 or VS_II0732 or VS_II0733 or VS_0648 or MetaCyc_GH64_3812_MONOMER or MetaCyc_GH64_3813_MONOMER or MetaCyc_GH64_2942_MONOMER

14. L-aspartate:NAD+ oxidoreductase (deaminating) (MNXR55081_i), EC 1.4.1.21
   H(+) + H(+) + NADH(2-) + Iminoaspartate ⇌ L-aspartate(1-) + NAD(+)  (intracellular)
   Genes: VS_2627

15. L-aspartate:oxygen oxidoreductase (MNXR55085_i), EC 1.4.3.16
   H(+) + hydrogen peroxide + Iminoaspartate ⇌ dioxygen + L-aspartate(1-)  (intracellular)
   Genes: VS_2627 or MetaCyc_GH64_2585_MONOMER

16. L-aspartate:NADP+ oxidoreductase (deaminating) (MNXR60407_i), EC 1.4.1.21
   H(+) + H(+) + Iminoaspartate + NADPH ⇌ L-aspartate(1-) + NADP(+)  (intracellular)
   Genes: VS_2627

17. NADP+ 2'-phosphohydrolase (MNXR3767_i), EC 3.1.3.-
   H2O + NADP(+) ⇌ NAD(+) + phosphate  (intracellular)

18. NAD nucleosidase, mitochondrial (MNXR3760_i), EC 3.2.2.5, 3.2.2.6, 3.5.1.-
   H2O + NAD(+) ⇌ H(+) + nicotinamide + ADP-D-ribose  (intracellular)

19. N-Ribosylnicotinamide:orthophosphate ribosyltransferase (MNXR4360_i), EC 2.4.2.1
   H(+) + nicotinamide + alpha-D-ribose 1-phosphate(2-) ⇌ beta-nicotinamide D-riboside + phosphate  (intracellular)
   Genes: VS_2460 or VS_II0197

20. Nicotinamide ribonucleotide phosphohydrolase (MNXR15016_i), EC 3.1.3.5
   H2O + beta-nicotinamide D-ribonucleotide ⇌ beta-nicotinamide D-riboside + phosphate  (intracellular)
   Genes: VS_0757 or VS_2195 or VS_2602 or VS_II0782 or MetaCyc_GH64_730_MONOMER or MetaCyc_GH64_3862_MONOMER

21. Nicotinamide amidohydrolase (MNXR3835_i), EC 3.5.1.19
   H2O + nicotinamide ⇌ NH4(+) + nicotinate  (intracellular)
   Genes: MetaCyc_GH64_3119_MONOMER

22. Nicotinate D-ribonucleotide:diphosphate phosphoribosyltransferase (MNXR55749_i), EC 2.4.2.11
   H(+) + nicotinate + 5-phosphoribosyl diphosphate ⇌ diphosphate(3-) + nicotinate beta-D-ribonucleotide  (intracellular)

23. Nicotinamide-D-ribonucleotide amidohydrolase (MNXR3828_i), EC 3.5.1.42
   H2O + beta-nicotinamide D-ribonucleotide ⇌ NH4(+) + nicotinate beta-D-ribonucleotide  (intracellular)

24. Nicotinamide D-ribonucleotide phosphoribohydrolase (MNXR55768_i), EC 3.2.2.14
   H2O + beta-nicotinamide D-ribonucleotide ⇌ H(+) + nicotinamide + D-ribose 5-phosphate  (intracellular)

25. 6-hydroxy-3-succinoylpyridine hydrolase (MNXR61159_i), EC 1.14.13.163, 3.7.1.-
   2 H(+) + 2 NADH(2-) + dioxygen + 4-(6-hydroxypyridin-3-yl)-4-oxobutanoate ⇌ 4-oxobutanoate + H2O + 2 NAD(+) + pyridine-2,5-diol  (intracellular)

26. 2,5-dihydroxypyridine:oxygen 5,6-oxidoreductase (MNXR4551_i), EC 1.13.11.9
   H(+) + N-formylmaleamate ⇌ dioxygen + pyridine-2,5-diol  (intracellular)

27. glycerone phosphate:iminosuccinate alkyltransferase (cyclizing) (MNXR55871_i), EC 2.5.1.72
   Iminoaspartate + glycerone phosphate ⇌ 2 H2O + quinolinate(2-) + phosphate  (intracellular)
   Genes: VS_1119 or MetaCyc_GH64_1089_MONOMER

28. N-formylmaleamic acid amidohydrolase (MNXR3811_i), EC 3.5.1.106
   H2O + N-formylmaleamate ⇌ H(+) + formate + maleamate  (intracellular)